Glycolysis / Gluconeogenesis in Latilactobacillus curvatus
Subsystem of Lactobacillus curvatus NRIC0822 (Tjmoutinho/Lactobacillus), a genome-scale metabolic model of Latilactobacillus curvatus. It holds 21 reactions and 31 genes.
The model file names no subsystems; reactions are grouped by the subsystem or pathway that their identifiers have in BiGG, VMH, KEGG or MetaCyc, so a group may be only a fragment of its pathway.

- Oxaloacetate + ITP <-> CO2 + Phosphoenolpyruvate + IDP in the cytosol. ITP:oxaloacetate carboxy-lyase (adding ITP; phosphoenolpyruvate-forming) (EC 4.1.1.32), encoded by 28038_._10_._peg_._91.
- ATP + Pyruvate <-> ADP + Phosphoenolpyruvate + H+ in the cytosol. ATP:pyruvate 2-O-phosphotransferase (EC 2.7.1.40), encoded by 28038_._10_._peg_._1601.
- 2-Phospho-D-glycerate <-> H2O + Phosphoenolpyruvate in the cytosol. 2-phospho-D-glycerate hydro-lyase (phosphoenolpyruvate-forming) (EC 4.2.1.11), encoded by 28038_._10_._peg_._161.
- H2O + Salicin-6P -> beta-D-Glucose 6-phosphate + Saligenin in the cytosol. Salicin 6-phosphate glucohydrolase (EC 3.2.1.86), encoded by (28038_._10_._peg_._1078 or 28038_._10_._peg_._1087 or 28038_._10_._peg_._193 or 28038_._10_._peg_._197 or 28038_._10_._peg_._269 or 28038_._10_._peg_._464 or 28038_._10_._peg_._777 or 28038_._10_._peg_._778 or 28038_._10_._peg_._886) or (28038_._10_._peg_._1078 or 28038_._10_._peg_._1087 or 28038_._10_._peg_._193 or 28038_._10_._peg_._197 or 28038_._10_._peg_._269 or 28038_._10_._peg_._464 or 28038_._10_._peg_._777 or 28038_._10_._peg_._778 or 28038_._10_._peg_._886).
- beta-D-Glucose 6-phosphate <-> D-fructose-6-phosphate in the cytosol. beta-D-Glucose 6-phosphate ketol-isomerase (EC 5.3.1.9), encoded by 28038_._10_._peg_._1799.
- ATP + beta-D-Glucose <-> ADP + H+ + beta-D-Glucose 6-phosphate in the cytosol. ATP:beta-D-glucose 6-phosphotransferase (EC 2.7.1.1, 2.7.1.2), encoded by 28038_._10_._peg_._966.
- D-glucose-6-phosphate <-> beta-D-Glucose 6-phosphate in the cytosol. alpha-D-Glucose 6-phosphate ketol-isomerase (EC 5.1.3.15, 5.3.1.9), encoded by 28038_._10_._peg_._1799.
- NAD + Phosphate + Glyceraldehyde3-phosphate <-> NADH + H+ + 1,3-Bisphospho-D-glycerate in the cytosol. D-Glyceraldehyde-3-phosphate:NAD+ oxidoreductase(phosphorylating) (EC 1.2.1.12, 1.2.1.59), encoded by 28038_._10_._peg_._164.
- ATP + 3-Phosphoglycerate <-> ADP + 1,3-Bisphospho-D-glycerate in the cytosol. ATP:3-phospho-D-glycerate 1-phosphotransferase (EC 2.7.2.3), encoded by 28038_._10_._peg_._163.
- H+ + 1,3-Bisphospho-D-glycerate <-> DPG in the cytosol. 3-phospho-D-glycerate 1,2-phosphomutase (EC 5.4.2.1, 5.4.2.4), encoded by 28038_._10_._peg_._1382.
- Oxaloacetate + GTP -> CO2 + GDP + Phosphoenolpyruvate in the cytosol. GTP:oxaloacetate carboxy-lyase (adding GTP;phosphoenolpyruvate-forming) (EC 4.1.1.32), encoded by 28038_._10_._peg_._91.
- NAD + L-Lactate <-> NADH + Pyruvate + H+ in the cytosol. (S)-Lactate:NAD+ oxidoreductase (EC 1.1.1.27), encoded by 28038_._10_._peg_._1527 or 28038_._10_._peg_._1527.
- Pyruvate + TPP + H+ -> CO2 + 2-Hydroxyethyl-ThPP in the cytosol. pyruvate:thiamin diphosphate acetaldehydetransferase (decarboxylating) (EC 1.2.4.1, 2.2.1.6, 4.1.1.1), encoded by 28038_._10_._peg_._1643 or (28038_._10_._peg_._1377 and 28038_._10_._peg_._1378).
- Lipoamide + 2-Hydroxyethyl-ThPP <-> TPP + S-Acetyldihydrolipoamide in the cytosol. 2-(alpha-Hydroxyethyl)thiamine diphosphate:lipoamide (EC 1.2.4.1), encoded by 28038_._10_._peg_._1377 and 28038_._10_._peg_._1378.
- Acetyl-CoA + Dihydrolipoamide <-> CoA + S-Acetyldihydrolipoamide in the cytosol. acetyl-CoA:enzyme N6-(dihydrolipoyl)lysine S-acetyltransferase (EC 2.3.1.12), encoded by 28038_._10_._peg_._1376.
- Glyceraldehyde3-phosphate <-> Glycerone-phosphate in the cytosol. D-glyceraldehyde-3-phosphate aldose-ketose-isomerase (EC 5.3.1.1), encoded by 28038_._10_._peg_._162.
- H2O + Arbutin-6P -> Quinol + beta-D-Glucose 6-phosphate in the cytosol. Arbutin 6-phosphate glucohydrolase (EC 3.2.1.86), encoded by (28038_._10_._peg_._1078 or 28038_._10_._peg_._1087 or 28038_._10_._peg_._193 or 28038_._10_._peg_._197 or 28038_._10_._peg_._269 or 28038_._10_._peg_._464 or 28038_._10_._peg_._777 or 28038_._10_._peg_._778 or 28038_._10_._peg_._886) or (28038_._10_._peg_._1078 or 28038_._10_._peg_._1087 or 28038_._10_._peg_._193 or 28038_._10_._peg_._197 or 28038_._10_._peg_._269 or 28038_._10_._peg_._464 or 28038_._10_._peg_._777 or 28038_._10_._peg_._778 or 28038_._10_._peg_._886).
- 2-Phospho-D-glycerate <-> 3-Phosphoglycerate in the cytosol. 2-Phospho-D-glycerate 2,3-phosphomutase (EC 5.4.2.1, 5.4.2.11, 5.4.2.12), encoded by 28038_._10_._peg_._1396 or 28038_._10_._peg_._23.
- NAD + Ethanol <-> NADH + H+ + Acetaldehyde in the cytosol. Ethanol:NAD+ oxidoreductase (EC 1.1.1.1, 1.1.1.71), encoded by (28038_._10_._peg_._1412 or 28038_._10_._peg_._1855 or 28038_._10_._peg_._187) or (28038_._10_._peg_._1412 or 28038_._10_._peg_._1855 or 28038_._10_._peg_._187).
- Glucose-1-phosphate <-> D-glucose-6-phosphate in the cytosol. alpha-D-Glucose 1-phosphate 1,6-phosphomutase (EC 5.4.2.2, 5.4.2.5), encoded by 28038_._10_._peg_._411 or 28038_._10_._peg_._567.
- D-Glucose <-> beta-D-Glucose in the cytosol. D-glucose 1-epimerase (EC 5.1.3.3), encoded by 28038_._10_._peg_._1941.

Genes: 28038_._10_._peg_._1377, 28038_._10_._peg_._1378, 28038_._10_._peg_._91, 28038_._10_._peg_._1601, 28038_._10_._peg_._1078, 28038_._10_._peg_._1087, 28038_._10_._peg_._193, 28038_._10_._peg_._197, 28038_._10_._peg_._269, 28038_._10_._peg_._464, 28038_._10_._peg_._777, 28038_._10_._peg_._778, 28038_._10_._peg_._886, 28038_._10_._peg_._164, 28038_._10_._peg_._1799, 28038_._10_._peg_._1527, 28038_._10_._peg_._162, 28038_._10_._peg_._1376, 28038_._10_._peg_._966, 28038_._10_._peg_._163, 28038_._10_._peg_._1396, 28038_._10_._peg_._23, 28038_._10_._peg_._1412, 28038_._10_._peg_._1855, 28038_._10_._peg_._187, 28038_._10_._peg_._1643, 28038_._10_._peg_._161, 28038_._10_._peg_._1382, 28038_._10_._peg_._411, 28038_._10_._peg_._567, 28038_._10_._peg_._1941